SRR9222354.asm1 (Gibbons-Lab/2021_microbiome_course_data): Cysteine Metabolism
Organism: an organism or community that the file does not name
15 reactions and 15 genes.
The model file names no subsystems; reactions are grouped by the subsystem or pathway that their identifiers have in BiGG, VMH, KEGG or MetaCyc, so a group may be only a fragment of its pathway.

reaction | equation | compartment | EC | gene rule | PMID
3SALATAi: 3-sulfino-alanine transaminase (irreversible) | 3-Sulfino-L-alanine + 2-Oxoglutarate + H+ ⇌ 3-Sulfinopyruvate + L-Glutamate | cytosol | 2.6.1.1 | k79_65_20 | -
AMPTASECG: Alanyl aminopeptidase (cys-gly) | Cys Gly + H2O → L-Cysteine + Glycine | cytosol | 3.4.11.1, 3.4.11.2, 3.4.11.23, 3.4.13.-, 3.4.13.18 | k79_113_34 or k79_30_51 or k79_48_37 or k79_83_46 or (k79_83_46 and k79_93_57 and k79_98_32) | -
CYSDS: Cysteine Desulfhydrase | L-Cysteine + H2O → Hydrogen sulfide + Ammonium + Pyruvate | cytosol | 4.4.1.1, 4.4.1.28, 4.4.1.8 | k79_76_50 | -
CYSS: Cysteine synthase | O-Acetyl-L-serine + Hydrogen sulfide → Acetate + L-Cysteine + H+ | cytosol | 2.5.1.47, 2.5.1.65 | k79_17_42 | -
CYSDSF: Cysteine desulfurase | L-Cysteine ⇌ L-Alanine + Sulfur | cytosol | - | k79_113_34 | -
CYSTA: Cysteine transaminase | 2-Oxoglutarate + L-Cysteine → L-Glutamate + Mercaptopyruvate | cytosol | 2.6.1.1, 2.6.1.3 | k79_65_20 or k79_76_50 | -
CYSS_2: Cysteine synthase | O-Acetyl-L-serine + Hydrogen sulfide → Acetate + L-Cysteine + H+ | cytosol | 2.5.1.47, 2.5.1.65 | k79_17_42 | -
ASPA2 | 3-Sulfino-L-alanine + 2-Oxoglutarate + H+ → 3-Sulfinopyruvate + L-Glutamate | cytosol | - | k79_76_50 | -
PAPSR: Phosphoadenylyl-sulfate reductase (thioredoxin) | 3'-Phosphoadenylyl sulfate + Reduced thioredoxin → 2 H+ + Adenosine 3',5'-bisphosphate + Sulfite + Oxidized thioredoxin | cytosol | 1.8.4.8 | k79_90_9 or k79_93_166 | -
BPNT: 3',5'-bisphosphate nucleotidase | H2O + Adenosine 3',5'-bisphosphate → AMP + Phosphate | cytosol | 3.1.3.7, 3.1.3.97 | k79_19_45 | -
SULR: Sulfite reductase (NADPH2) | 5 H+ + 3 NADPH + Sulfite → 3 H2O + Hydrogen sulfide + 3 NADP+ | cytosol | 1.8.1.2 | k79_117_87 and k79_32_54 | -
SERAT: Serine O-acetyltransferase | Acetyl-CoA + L-Serine ⇌ O-Acetyl-L-serine + CoA | cytosol | 2.3.1.30 | k79_2_3 | -
AHSERL4: Cysteine synthase  Thiosulfate | O-Acetyl-L-serine + Reduced thioredoxin + Thiosulfate → Acetate + L-Cysteine + H+ + Sulfite + Oxidized thioredoxin | cytosol | 2.5.1.47, 2.5.1.49, 4.2.99.8 | k79_17_42 | -
SLCYSS: O-acetyl-L-serine sulfhydrylase | O-Acetyl-L-serine + Thiosulfate → Acetate + S-Sulfo-L-cysteine | cytosol | 2.5.1.47 | k79_17_42 | -
SCYSSL: S-sulfo-L-cysteine sulfite lyase | 2 Reduced glutathione + S-Sulfo-L-cysteine → L-Cysteine + Oxidized glutathione + H+ + Sulfite | cytosol | - | - | -

Genes: k79_65_20, k79_17_42, k79_113_34, k79_30_51, k79_48_37, k79_83_46, k79_93_57, k79_98_32, k79_76_50, k79_19_45, k79_90_9, k79_93_166, k79_2_3, k79_117_87, k79_32_54